Path2Models BMID000000140651: Nitrogen metabolism
Organism: Mycoplasma crocodyli (strain ATCC 51981 / MP145)
2 reactions and 1 gene.
The model assigns no subsystems; reactions are grouped by the KEGG pathway of their KEGG reaction, so a group may be only a fragment of its pathway. Arrows are two-way because the pipeline did not curate directions.

- ATP + carbamate ⇌ carbamoyl phosphate(2-) + ADP in the intracellular. ATP:carbamate phosphotransferase (EC 2.7.2.2, 6.3.4.16), encoded by MCRO_0625.
- 3 H(+) + carbamoyl phosphate(2-) + 2 ADP + phosphate ⇌ CO(2) + NH4(+) + H2O + 2 ATP in the intracellular. Carbon-dioxide:ammonia ligase (ADP-forming,carbamate-phosphorylating) (EC 6.3.4.16), encoded by MCRO_0625.